A KEGG organism pathway
Organism: Bacillus velezensis FZB42 (Prokaryotes > Bacteria > Bacilli > Bacillus)
Projected from a reference pathway through KEGG orthologs, so not all of it need apply to this organism.

## Reaction sequence 1
1. Phosphoenolpyruvate + D-Erythrose 4-phosphate => 2-Dehydro-3-deoxy-D-arabino-heptonate 7-phosphate. Phosphoenolpyruvate + D-Erythrose 4-phosphate + H2O <=> 2-Dehydro-3-deoxy-D-arabino-heptonate 7-phosphate + Orthophosphate (R01826, EC 2.5.1.54). Catalysed by 3-deoxy-7-phosphoheptulonate synthase / chorismate mutase: aroF (RBAM_026870).
2. 2-Dehydro-3-deoxy-D-arabino-heptonate 7-phosphate => 3-Dehydroquinate. 2-Dehydro-3-deoxy-D-arabino-heptonate 7-phosphate <=> 3-Dehydroquinate + Orthophosphate (R03083, EC 4.2.3.4). Catalysed by 3-dehydroquinate synthase: RBAM_020860.
3. 3-Dehydroquinate <=> 3-Dehydroshikimate. 3-Dehydroquinate <=> 3-Dehydroshikimate + H2O (R03084, EC 4.2.1.10). Catalysed by 3-dehydroquinate dehydratase I: RBAM_008080.
4. 3-Dehydroshikimate <=> Shikimate. Shikimate + NADP+ <=> 3-Dehydroshikimate + NADPH + H+ (R02413, EC 1.1.1.25). Catalysed by shikimate dehydrogenase: RBAM_023960.
5. Shikimate => Shikimate 3-phosphate. ATP + Shikimate <=> ADP + Shikimate 3-phosphate (R02412, EC 2.7.1.71). Catalysed by shikimate kinase: RBAM_003410.
6. Shikimate 3-phosphate <=> 5-O-(1-Carboxyvinyl)-3-phosphoshikimate. Phosphoenolpyruvate + Shikimate 3-phosphate <=> Orthophosphate + 5-O-(1-Carboxyvinyl)-3-phosphoshikimate (R03460, EC 2.5.1.19). Catalysed by 3-phosphoshikimate 1-carboxyvinyltransferase: aroA (RBAM_020760).
7. 5-O-(1-Carboxyvinyl)-3-phosphoshikimate => Chorismate. 5-O-(1-Carboxyvinyl)-3-phosphoshikimate <=> Chorismate + Orthophosphate (R01714, EC 4.2.3.5). Catalysed by chorismate synthase: aroC (RBAM_020870).

## Reaction sequence 2
1. Chorismate => Anthranilate. Chorismate + Ammonia <=> Anthranilate + Pyruvate + H2O (R00985, EC 4.1.3.27). Catalysed by anthranilate synthase component I: RBAM_020840. Alternatively: Chorismate + L-Glutamine <=> Anthranilate + Pyruvate + L-Glutamate (R00986, EC 4.1.3.27). Catalysed by anthranilate synthase component I: RBAM_020840.
2. Anthranilate <=> N-(5-Phospho-D-ribosyl)anthranilate. N-(5-Phospho-D-ribosyl)anthranilate + Diphosphate <=> Anthranilate + 5-Phospho-alpha-D-ribose 1-diphosphate (R01073, EC 2.4.2.18). Catalysed by anthranilate phosphoribosyltransferase: trpD (RBAM_020830).
3. N-(5-Phospho-D-ribosyl)anthranilate <=> 1-(2-Carboxyphenylamino)-1-deoxy-D-ribulose 5-phosphate (R03509, EC 5.3.1.24). Catalysed by phosphoribosylanthranilate isomerase: RBAM_020810.
4. 1-(2-Carboxyphenylamino)-1-deoxy-D-ribulose 5-phosphate <=> Indoleglycerol phosphate. 1-(2-Carboxyphenylamino)-1-deoxy-D-ribulose 5-phosphate <=> Indoleglycerol phosphate + CO2 + H2O (R03508, EC 4.1.1.48). Catalysed by indole-3-glycerol phosphate synthase: trpC (RBAM_020820).
5. Indoleglycerol phosphate <=> L-Tryptophan. L-Serine + Indoleglycerol phosphate <=> L-Tryptophan + D-Glyceraldehyde 3-phosphate + H2O (R02722, EC 4.2.1.20). Catalysed by tryptophan synthase alpha chain: RBAM_020790; tryptophan synthase beta chain: trpB (RBAM_020800).

## Reaction sequence 3
1. Chorismate <=> Prephenate (R01715, EC 5.4.99.5). Catalysed by chorismate mutase: aroH (RBAM_020850); chorismate mutase: RBAM_024960; 3-deoxy-7-phosphoheptulonate synthase / chorismate mutase: aroF.
2. Prephenate => Phenylpyruvate. Prephenate <=> Phenylpyruvate + H2O + CO2 (R01373, EC 4.2.1.51). Catalysed by prephenate dehydratase: pheA (RBAM_024950).
3. Phenylpyruvate <=> L-Phenylalanine. L-Phenylalanine + 2-Oxoglutarate <=> Phenylpyruvate + L-Glutamate (R00694, EC 2.6.1.1, 2.6.1.9). Catalysed by aspartate aminotransferase: RBAM_020520; histidinol-phosphate aminotransferase: RBAM_020780; aspartate aminotransferase: RBAM_009800.

## Reaction sequence 4
1. Chorismate <=> Prephenate. Reaction R01715 (aroH, RBAM_024960, aroF), as in step 1 of reaction sequence 3.
2. Prephenate <=> 3-(4-Hydroxyphenyl)pyruvate. Prephenate + NAD+ <=> 3-(4-Hydroxyphenyl)pyruvate + CO2 + NADH + H+ (R01728, EC 1.3.1.12). Catalysed by prephenate dehydrogenase: RBAM_020770.
3. 3-(4-Hydroxyphenyl)pyruvate <=> L-Tyrosine. L-Tyrosine + 2-Oxoglutarate <=> 3-(4-Hydroxyphenyl)pyruvate + L-Glutamate (R00734, EC 2.6.1.1, 2.6.1.9). Catalysed by aspartate aminotransferase: RBAM_020520; histidinol-phosphate aminotransferase: RBAM_020780; aspartate aminotransferase: RBAM_009800.

## Further reactions
L-Arogenate => L-Phenylalanine. L-Arogenate <=> L-Phenylalanine + H2O + CO2 (R00691, EC 4.2.1.51). Catalysed by prephenate dehydratase: pheA.
Indoleglycerol phosphate <=> Indole. Indoleglycerol phosphate <=> Indole + D-Glyceraldehyde 3-phosphate (R02340, EC 4.2.1.20). Catalysed by tryptophan synthase alpha chain: RBAM_020790; tryptophan synthase beta chain: trpB.
Indole => L-Tryptophan. L-Serine + Indole <=> L-Tryptophan + H2O (R00674, EC 4.2.1.20). Catalysed by tryptophan synthase alpha chain: RBAM_020790; tryptophan synthase beta chain: trpB.

The pathway described above: Phenylalanine, tyrosine and tryptophan biosynthesis - Bacillus velezensis FZB42
KEGG pathway bay00400
Class: Metabolism > Amino acid metabolism

## Modules complete in this genome
Shikimate pathway, phosphoenolpyruvate + erythrose-4P => chorismate (M00022)
